46506.2062 (emmamglass/Bacterial_Pathogens_GENRE_Database): Taurine and hypotaurine metabolism
Organism: Bacteroides stercoris
5 reactions and 4 genes.
The model file names no subsystems; reactions are grouped by the subsystem or pathway that their identifiers have in BiGG, VMH, KEGG or MetaCyc, so a group may be only a fragment of its pathway.
Identifiers like bvu:BVU_0524 are KEGG genes, often of other species, which seem to stand in for this genome's matching genes.

- ATP + Acetate <-> Acetylphosphate + ADP in the cytosol. Acetate Kinase (Ec:2.7.2.1) (EC 2.7.2.15), encoded by bvu:BVU_0524.
- Phosphate + Acetyl-CoA <-> CoA + Acetylphosphate in the cytosol. Acetyl-Coa:Phosphate Acetyltransferase (EC 2.3.1.8), encoded by bhl:Bache_0354.
- H+ + 3-Sulfinoalanine -> Hypotaurine + CO2 in the cytosol. 3-Sulfino-L-alanine carboxy-lyase (EC 4.1.1.15, 4.1.1.29), encoded by bun:Bun01g_30470.
- H+ + L-Cysteate -> CO2 + Taurine in the cytosol. 3-Sulfo-L-Alanine Carboxy-Lyase (Taurine-Forming) (EC 4.1.1.-, 4.1.1.15, 4.1.1.29), encoded by bun:Bun01g_30470.
- Taurine + (5-L-Glutamyl)-peptide <-> 5-Glutamyl-taurine + Peptide in the cytosol. (5-L-Glutamyl)-Peptide:Taurine 5-Glutamyltransferase (EC 2.3.2.2), encoded by hpaz:K756_11830.

Genes: hpaz:K756_11830, bvu:BVU_0524, bun:Bun01g_30470, bhl:Bache_0354